One subsystem of Path2Models BMID000000141791, a genome-scale metabolic model of Burkholderia ambifaria (strain ATCC BAA-244 / AMMD): 26 reactions and 57 genes.
The model assigns no subsystems; reactions are grouped by the KEGG pathway of their KEGG reaction, so a group may be only a fragment of its pathway. Arrows are two-way because the pipeline did not curate directions.

1. oxalosuccinate carboxy-lyase (2-oxoglutarate-forming), EC 1.1.1.41, 1.1.1.42, 4.1.1.-
   H(+) + oxalatosuccinate(3-) <=> CO(2) + 2-oxoglutarate  (intracellular)
   Genes: Bamb_2571 or Bamb_2572 or MetaCyc_GH48_2639_MONOMER

2. R00621, EC 1.2.4.2
   2 H(+) + 2-oxoglutarate + Thiamine diphosphate <=> CO(2) + 3-Carboxy-1-hydroxypropyl-ThPP  (intracellular)
   Genes: Bamb_1390 or Bamb_1126 or Bamb_1391 or Bamb_1392 or Bamb_1974 or Bamb_2172 or Bamb_6503

3. R03316, EC 1.2.4.2
   [Dihydrolipoyllysine-residue succinyltransferase] S-succinyldihydrolipoyllysine + Thiamine diphosphate <=> 3-Carboxy-1-hydroxypropyl-ThPP + Enzyme N6-(lipoyl)lysine  (intracellular)
   Genes: Bamb_1390 or Bamb_1126 or Bamb_1391 or Bamb_1392 or Bamb_1974 or Bamb_2172 or Bamb_6503

4. R03270, EC 1.2.4.1
   H(+) + [Dihydrolipoyllysine-residue acetyltransferase] S-acetyldihydrolipoyllysine + Thiamine diphosphate <=> 2-Hydroxyethyl-ThPP + Enzyme N6-(lipoyl)lysine  (intracellular)
   Genes: Bamb_1776 or Bamb_1777 or Bamb_2174 or Bamb_6501 or Bamb_1126 or Bamb_1392 or Bamb_1775 or Bamb_1974 or Bamb_2172 or Bamb_2173 or Bamb_6502 or Bamb_6503

5. pyruvate:thiamin diphosphate acetaldehydetransferase (decarboxylating), EC 1.2.4.1, 2.2.1.6, 4.1.1.1
   H(+) + H(+) + pyruvate + Thiamine diphosphate <=> CO(2) + 2-Hydroxyethyl-ThPP  (intracellular)
   Genes: Bamb_1776 or Bamb_1777 or Bamb_2174 or Bamb_6501 or Bamb_0128 or Bamb_2302 or Bamb_2303 or Bamb_5509 or Bamb_1126 or Bamb_1392 or Bamb_1775 or Bamb_1974 or Bamb_2172 or Bamb_2173 or Bamb_6502 or Bamb_6503 or MetaCyc_GH48_5234_MONOMER or MetaCyc_GH48_1823_MONOMER or MetaCyc_GH48_2230_MONOMER

6. GTP:oxaloacetate carboxy-lyase (adding GTP;phosphoenolpyruvate-forming), EC 4.1.1.32
   H(+) + oxaloacetate + GTP <=> CO(2) + GDP(2-) + phosphoenolpyruvate  (intracellular)
   Genes: Bamb_3877 or Bamb_2469 or MetaCyc_GH48_3948_MONOMER

7. ITP:oxaloacetate carboxy-lyase (adding ITP; phosphoenolpyruvate-forming), EC 4.1.1.32, 4.1.1.49
   H(+) + CO(2) + phosphoenolpyruvate + IDP <=> ITP(3-) + oxaloacetate  (intracellular)
   Genes: Bamb_3877 or Bamb_2469

8. Succinate:CoA ligase (IDP-forming), EC 6.2.1.4
   H(+) + phosphate + IDP + succinyl-CoA(5-) <=> CoA + succinate(2-) + ITP(3-)  (intracellular)
   Genes: Bamb_2695 or Bamb_2696

9. Succinate:CoA ligase (ADP-forming), EC 6.2.1.4, 6.2.1.5
   ADP + phosphate + succinyl-CoA(5-) <=> CoA + succinate(2-) + ATP  (intracellular)
   Genes: Bamb_2695 or Bamb_2696

10. Succinate:CoA ligase (GDP-forming), EC 6.2.1.4
   H(+) + CoA + succinate(2-) + GTP <=> GDP(2-) + phosphate + succinyl-CoA(5-)  (intracellular)
   Genes: Bamb_2695 or Bamb_2696

11. succinyl-CoA:enzyme N6-(dihydrolipoyl)lysine S-succinyltransferase, EC 2.3.1.61
   dihydrolipoylprotein + succinyl-CoA(5-) <=> CoA + [Dihydrolipoyllysine-residue succinyltransferase] S-succinyldihydrolipoyllysine  (intracellular)
   Genes: Bamb_1391 or Bamb_1126 or Bamb_1390 or Bamb_1392 or Bamb_1974 or Bamb_2172 or Bamb_6503

12. 2-oxoglutarate:ferredoxin oxidoreductase (decarboxylating), EC 1.2.7.3
   2 H(+) + CO(2) + 2 reduced ferredoxin + succinyl-CoA(5-) <=> CoA + 2 oxidized ferredoxin + 2-oxoglutarate  (intracellular)
   Genes: Bamb_1126 or Bamb_1390 or Bamb_1391 or Bamb_1392 or Bamb_1974 or Bamb_2172 or Bamb_6503

13. Isocitrate:NAD+ oxidoreductase (decarboxylating), EC 1.1.1.286, 1.1.1.41
   NAD(+) + isocitrate(3-) <=> NADH(2-) + CO(2) + 2-oxoglutarate  (intracellular)
   Genes: Bamb_2571 or Bamb_2572

14. pyruvate:ferredoxin 2-oxidoreductase (CoA-acetylating), EC 1.2.7.-, 1.2.7.1
   H(+) + CO(2) + reduced ferredoxin + acetyl-CoA(4-) <=> CoA + oxidized ferredoxin + pyruvate  (intracellular)
   Genes: Bamb_1126 or Bamb_1392 or Bamb_1775 or Bamb_1776 or Bamb_1777 or Bamb_1974 or Bamb_2172 or Bamb_2173 or Bamb_2174 or Bamb_6501 or Bamb_6502 or Bamb_6503

15. Pyruvate:carbon-dioxide ligase (ADP-forming), EC 6.4.1.1
   pyruvate + ATP + bicarbonate <=> H(+) + oxaloacetate + ADP + phosphate  (intracellular)
   Genes: Bamb_5754 or MetaCyc_GH48_5832_MONOMER

16. acetyl-CoA:oxaloacetate C-acetyltransferase (thioester-hydrolysing), EC 2.3.3.1, 2.3.3.3, 4.1.3.7
   H2O + acetyl-CoA(4-) + oxaloacetate <=> H(+) + CoA + citrate  (intracellular)
   Genes: Bamb_2582 or Bamb_3316 or Bamb_6374 or Bamb_3308 or Bamb_6255 or MetaCyc_GH48_6457_MONOMER or MetaCyc_GH48_2649_MONOMER or MetaCyc_GH48_3386_MONOMER

17. citrate hydro-lyase (cis-aconitate-forming), EC 4.2.1.3, 4.2.1.4
   H2O + cis-aconitate(3-) <=> citrate  (intracellular)
   Genes: Bamb_3305 or Bamb_4840 or Bamb_5692 or MetaCyc_GH48_5770_MONOMER or MetaCyc_GH48_3375_MONOMER or MetaCyc_GH48_4917_MONOMER

18. acetyl-CoA:oxaloacetate C-acetyltransferase [(pro-S)-carboxymethyl-forming, ADP-phosphorylating], EC 2.3.3.8, 4.1.3.6
   CoA + citrate + ATP <=> acetyl-CoA(4-) + oxaloacetate + ADP + phosphate  (intracellular)
   Genes: Bamb_2582 or Bamb_3316 or Bamb_6374 or Bamb_3308 or Bamb_6255

19. acetyl-CoA:enzyme N6-(dihydrolipoyl)lysine S-acetyltransferase, EC 2.3.1.12
   dihydrolipoylprotein + acetyl-CoA(4-) <=> CoA + [Dihydrolipoyllysine-residue acetyltransferase] S-acetyldihydrolipoyllysine  (intracellular)
   Genes: Bamb_1775 or Bamb_2173 or Bamb_6502 or Bamb_1126 or Bamb_1392 or Bamb_1776 or Bamb_1777 or Bamb_1974 or Bamb_2172 or Bamb_2174 or Bamb_6501 or Bamb_6503

20. (S)-malate:NAD+ oxidoreductase, EC 1.1.1.299, 1.1.1.37, 1.1.1.38
   H(+) + NADH(2-) + oxaloacetate <=> NAD(+) + (S)-malate  (intracellular)
   Genes: Bamb_3309 or MetaCyc_GH48_3379_MONOMER

21. (S)-malate hydro-lyase (fumarate-forming), EC 4.2.1.2
   H2O + fumarate(2-) <=> (S)-malate  (intracellular)
   Genes: Bamb_0966 or Bamb_2233 or MetaCyc_GH48_996_MONOMER

22. enzyme N6-(dihydrolipoyl)lysine:NAD+ oxidoreductase, EC 1.8.1.4
   H(+) + NADH(2-) + Enzyme N6-(lipoyl)lysine <=> dihydrolipoylprotein + NAD(+)  (intracellular)
   Genes: Bamb_1126 or Bamb_1392 or Bamb_1974 or Bamb_2172 or Bamb_6503 or Bamb_1390 or Bamb_1391 or Bamb_1123 or Bamb_1124 or Bamb_1125 or Bamb_1775 or Bamb_1776 or Bamb_1777 or Bamb_2173 or Bamb_2174 or Bamb_6501 or Bamb_6502

23. ATP:oxaloacetate carboxy-lyase (transphosphorylating;phosphoenolpyruvate-forming), EC 4.1.1.49
   CO(2) + ADP + phosphoenolpyruvate <=> ATP + oxaloacetate  (intracellular)
   Genes: Bamb_2469 or Bamb_3877

24. Succinate:ubiquinone oxidoreductase, EC 1.3.5.1
   succinate(2-) + Ubiquinone <=> Ubiquinol + fumarate(2-)  (intracellular)
   Genes: Bamb_3311 or Bamb_3312 or Bamb_3313 or Bamb_3314

25. Isocitrate:NADP+ oxidoreductase, EC 1.1.1.42
   H(+) + oxalatosuccinate(3-) + NADPH <=> NADP(+) + isocitrate(3-)  (intracellular)
   Genes: Bamb_2571 or Bamb_2572

26. isocitrate hydro-lyase (cis-aconitate-forming), EC 4.2.1.3
   H2O + cis-aconitate(3-) <=> isocitrate(3-)  (intracellular)
   Genes: Bamb_3305 or Bamb_4840 or Bamb_5692

Subsystem: Citrate cycle (TCA cycle)